Pyrimidine metabolism in Lactobacillus kefiranofaciens
Subsystem of Lactobacillus kefiranofaciens strain 249_LKEF (Tjmoutinho/Lactobacillus), a genome-scale metabolic model of Lactobacillus kefiranofaciens. It holds 41 reactions and 35 genes.
The model file names no subsystems; reactions are grouped by the subsystem or pathway that their identifiers have in BiGG, VMH, KEGG or MetaCyc, so a group may be only a fragment of its pathway.

reaction | equation | compartment | EC | gene rule | PMID
ATP:CMP phosphotransferase | ATP + CMP + H+ <=> ADP + CDP | cytosol | 2.7.4.14, 2.7.4.25 | 267818_._3_._peg_._1389 | -
2'-Deoxycytidine diphosphate:oxidized-thioredoxin 2'-oxidoreductase | CDP + trdrd => H2O + dCDP + trdox | cytosol | 1.17.4.1 | (267818_._3_._peg_._642 or 267818_._3_._peg_._986) and 267818_._3_._peg_._641 and 267818_._3_._peg_._643 | -
ATP:dCMP phosphotransferase | ATP + H+ + dCMP <=> ADP + dCDP | cytosol | 2.7.4.14, 2.7.4.25 | 267818_._3_._peg_._1389 | -
NADPH:oxidized-thioredoxin oxidoreductase | NADPH + H+ + trdox <=> NADP + trdrd | cytosol | 1.6.4.5, 1.8.1.9 | 267818_._3_._peg_._795 or 267818_._3_._peg_._851 | -
2'-Deoxyuridine 5'-triphosphate:oxydized-thioredoxin 2'-oxidoreductase | CTP + trdrd => H2O + dCTP + trdox | cytosol | 1.17.4.2 | 267818_._3_._peg_._1689 | -
2'-Deoxyuridine 5'-triphosphate:oxydized-thioredoxin 2'-oxidoreductase | UTP + trdrd => H2O + dUTP + trdox | cytosol | 1.17.4.2 | 267818_._3_._peg_._1689 | -
dUTP nucleotidohydrolase | H2O + dUTP => PPi + 2 H+ + dUMP | cytosol | 3.6.1.19, 3.6.1.23 | 267818_._3_._peg_._69 | -
ATP:deoxyuridine 5'-phosphotransferase | ATP + Deoxyuridine <=> ADP + H+ + dUMP | cytosol | 2.7.1.21 | 267818_._3_._peg_._558 | -
ATP:dUMP phosphotransferase | ATP + H+ + dUMP <=> ADP + dUDP | cytosol | 2.7.4.4, 2.7.4.9 | 267818_._3_._peg_._1258 | -
2'-Deoxyuridine 5'-monophosphate phosphohydrolase | H2O + dUMP => Phosphate + Deoxyuridine | cytosol | 3.1.3.5 | 267818_._3_._peg_._374 | -
5,10-Methylenetetrahydrofolate:dUMP C-methyltransferase | 5-10-Methylenetetrahydrofolate + dUMP => dTMP + Dihydrofolate | cytosol | 2.1.1.45 | 267818_._3_._peg_._1330 | -
Thymidylate 5'-phosphohydrolase | H2O + dTMP => Phosphate + Thymidine | cytosol | 3.1.3.35, 3.1.3.5 | 267818_._3_._peg_._374 | -
ATP:thymidine 5'-phosphotransferase | ATP + Thymidine <=> ADP + H+ + dTMP | cytosol | 2.7.1.21 | 267818_._3_._peg_._558 | -
ATP:dTMP phosphotransferase | ATP + H+ + dTMP <=> ADP + dTDP | cytosol | 2.7.4.12, 2.7.4.13, 2.7.4.9 | 267818_._3_._peg_._106 | -
2'-Deoxyuridine 5'-diphosphate:oxidized-thioredoxin 2'-oxidoreductase | UDP + trdrd => H2O + dUDP + trdox | cytosol | 1.17.4.1 | (267818_._3_._peg_._642 or 267818_._3_._peg_._986) and 267818_._3_._peg_._641 and 267818_._3_._peg_._643 | -
2'-Deoxycytidine 5'-monophosphate phosphohydrolase | H2O + dCMP => Phosphate + Deoxycytidine | cytosol | 3.1.3.-, 3.1.3.5 | 267818_._3_._peg_._374 | -
Deoxycytidine aminohydrolase | H2O + H+ + Deoxycytidine => NH3 + Deoxyuridine | cytosol | 3.5.4.14, 3.5.4.5 | 267818_._3_._peg_._1251 | -
dCMP aminohydrolase | H2O + H+ + dCMP => NH3 + dUMP | cytosol | 3.5.4.12 | 267818_._3_._peg_._1590 | -
Orotidine-5'-phosphate:diphosphate phospho-alpha-D-ribosyl-transferase | PRPP + Orotate => PPi + H+ + Orotidylic acid | cytosol | 2.4.2.10 | 267818_._3_._peg_._401 | -
orotidine-5'-phosphate carboxy-lyase (UMP-forming) | H+ + Orotidylic acid => CO2 + UMP | cytosol | 4.1.1.23 | 267818_._3_._peg_._400 | -
Uridine 5'-monophosphate phosphohydrolase | H2O + UMP => Phosphate + Uridine | cytosol | 3.1.3.5 | 267818_._3_._peg_._374 | -
Uridine:phosphate alpha-D-ribosyltransferase | Phosphate + Uridine <=> Uracil + Ribose 1-phosphate | cytosol | 2.4.2.2, 2.4.2.3 | 267818_._3_._peg_._349 | -
uracil hydro-lyase (adding D-ribose 5-phosphate;pseudouridine-5'-phosphate-forming) | Uracil + ribose-5-phosphate => H2O + Pseudouridine 5'-phosphate | cytosol | 3.2.-.-, 4.2.1.70 | 267818_._3_._peg_._1386 and 267818_._3_._peg_._320 and 267818_._3_._peg_._530 | -
UMP:diphosphate phospho-alpha-D-ribosyltransferase | Uracil + PRPP => PPi + H+ + UMP | cytosol | 2.4.2.9 | (267818_._3_._peg_._393 or 267818_._3_._peg_._398) and 267818_._3_._peg_._554 | -
GTP:uridine 5'-phosphotransferase | GTP + Uridine <=> GDP + H+ + UMP | cytosol | 2.7.1.48 | 267818_._3_._peg_._1163 | -
ATP:UMP phosphotransferase | ATP + H+ + UMP <=> ADP + UDP | cytosol | 2.7.4.14, 2.7.4.22, 2.7.4.4 | 267818_._3_._peg_._45 or 267818_._3_._peg_._1258 | -
ATP:uridine 5'-phosphotransferase | ATP + Uridine <=> ADP + H+ + UMP | cytosol | 2.7.1.48 | 267818_._3_._peg_._1163 | -
ITP:uridine 5'-phosphotransferase | ITP + Uridine <=> H+ + IDP + UMP | cytosol | 2.7.1.48 | 267818_._3_._peg_._1163 | -
ITP:cytidine 5'-phosphotransferase | ITP + Cytidine <=> CMP + H+ + IDP | cytosol | 2.7.1.48 | 267818_._3_._peg_._1389 | -
(S)-Dihydroorotate amidohydrolase | H2O + S-Dihydroorotate <=> H+ + N-Carbamoyl-L-aspartate | cytosol | 3.5.2.3 | 267818_._3_._peg_._396 | -
2',3'-Cyclic CMP 3'-nucleotidohydrolase | H2O + 2',3'-Cyclic CMP => H+ + 3'-CMP | cytosol | 3.1.4.16 | 267818_._3_._peg_._1376 | -
Cytidine-5'-monophosphate phosphohydrolase | H2O + CMP => Phosphate + Cytidine | cytosol | 3.1.3.5, 3.1.3.91 | 267818_._3_._peg_._374 | -
GTP:cytidine 5'-phosphotransferase | GTP + Cytidine <=> GDP + CMP + H+ | cytosol | 2.7.1.-, 2.7.1.48 | 267818_._3_._peg_._1163 | -
ATP:cytidine 5'-phosphotransferase | ATP + Cytidine <=> ADP + CMP + H+ | cytosol | 2.7.1.-, 2.7.1.213, 2.7.1.48 | 267818_._3_._peg_._1163 | -
UTP:cytidine 5'-phosphotransferase | UTP + Cytidine <=> UDP + CMP + H+ | cytosol | 2.7.1.48 | 267818_._3_._peg_._1163 | -
Cytidine aminohydrolase | H2O + H+ + Cytidine => NH3 + Uridine | cytosol | 3.5.4.5 | 267818_._3_._peg_._1251 | -
2',3'-Cyclic UMP 3'-nucleotidohydrolase | H2O + 2',3'-Cyclic UMP => H+ + 3'-UMP | cytosol | 3.1.4.16 | 267818_._3_._peg_._1376 | -
UTP:L-glutamine amido-ligase (ADP-forming) | H2O + ATP + L-Glutamine + UTP => ADP + Phosphate + L-Glutamate + CTP + 2 H+ | cytosol | 6.3.4.2 | 267818_._3_._peg_._1566 | -
UTP:ammonia ligase(ADP-forming) | ATP + NH3 + UTP <=> ADP + Phosphate + CTP + 2 H+ | cytosol | 6.3.4.2 | 267818_._3_._peg_._1566 | -
hydrogen-carbonate:L-glutamine amido-ligase (ADP-forming, carbamate-phosphorylating) | H2O + 2 ATP + L-Glutamine + H2CO3 => 2 ADP + Phosphate + L-Glutamate + 2 H+ + Carbamoylphosphate | cytosol | 6.3.5.5 | (267818_._3_._peg_._318 or 267818_._3_._peg_._394) and (267818_._3_._peg_._319 or 267818_._3_._peg_._395) | -
Carbamoyl-phosphate:L-aspartate carbamoyltransferase | L-Aspartate + Carbamoylphosphate => Phosphate + H+ + N-Carbamoyl-L-aspartate | cytosol | 2.1.3.2 | 267818_._3_._peg_._397 | -

Genes: 267818_._3_._peg_._1389, 267818_._3_._peg_._374, 267818_._3_._peg_._1689, 267818_._3_._peg_._400, 267818_._3_._peg_._1590, 267818_._3_._peg_._401, 267818_._3_._peg_._396, 267818_._3_._peg_._1163, 267818_._3_._peg_._1376, 267818_._3_._peg_._558, 267818_._3_._peg_._1386, 267818_._3_._peg_._320, 267818_._3_._peg_._530, 267818_._3_._peg_._393, 267818_._3_._peg_._398, 267818_._3_._peg_._554, 267818_._3_._peg_._1566, 267818_._3_._peg_._397, 267818_._3_._peg_._318, 267818_._3_._peg_._394, 267818_._3_._peg_._319, 267818_._3_._peg_._395, 267818_._3_._peg_._349, 267818_._3_._peg_._1258, 267818_._3_._peg_._1251, 267818_._3_._peg_._642, 267818_._3_._peg_._986, 267818_._3_._peg_._641, 267818_._3_._peg_._643, 267818_._3_._peg_._45, 267818_._3_._peg_._69, 267818_._3_._peg_._106, 267818_._3_._peg_._795, 267818_._3_._peg_._851, 267818_._3_._peg_._1330